b3708_del (aarthi31/MetQuest-OLD): Alanine and Aspartate Metabolism
Organism: Escherichia coli str. K-12 substr. MG1655
9 reactions and 10 genes.
The model file names no subsystems; reactions are grouped by the subsystem or pathway that their identifiers have in BiGG, VMH, KEGG or MetaCyc, so a group may be only a fragment of its pathway.

reaction | equation | compartment | EC | gene rule | PMID
alanine racemase | L Alanine ⇌ D Alanine | cytosol | 5.1.1.1 | alr [b4053] or dadX [b1190] | -
D Amino acid dehydrogenase | D Alanine + FAD + H2O → FADH2 + Ammonium + Pyruvate | cytosol | 1.4.99.1 | dadA [b1189] | -
L alanine transaminase | 2 Oxoglutarate + L Alanine ⇌ L Glutamate + Pyruvate | cytosol | 2.6.1.2 | - | -
aspartate transaminase | 2 Oxoglutarate + L Aspartate ⇌ L Glutamate + Oxaloacetate | cytosol | 2.6.1.1 | aspC [b0928] | -
L asparaginase | L Asparagine + H2O → L Aspartate + Ammonium | periplasm | 3.5.1.1, 3.5.1.38, 3.5.5.4 | ansB [b2957] | -
L asparaginase | L Asparagine + H2O → L Aspartate + Ammonium | cytosol | 3.5.1.1, 3.5.1.38, 3.5.5.4 | ansA [b1767] or iaaA [b0828] | -
asparagine synthase glutamine hydrolysing | L Aspartate + ATP + L Glutamine + H2O → AMP + L Asparagine + L Glutamate + H + Diphosphate | cytosol | 6.3.5.4 | asnB [b0674] | -
asparagine synthetase | L Aspartate + ATP + Ammonium → AMP + L Asparagine + H + Diphosphate | cytosol | 6.3.1.1, 6.3.5.4 | asnA [b3744] | -
L aspartase | L Aspartate → Fumarate + Ammonium | cytosol | 4.3.1.1 | aspA [b4139] | -

Genes: alr, dadX, ansA, iaaA, ansB, asnB, asnA, aspA, aspC, dadA